Pathway: Metabolic pathways - Salinimonas sediminis (part 2 of 8)
KEGG pathway salm01100
Organism: Salinimonas sediminis (Prokaryotes > Bacteria > other Gammaproteobacteria > Salinimonas)
The steps and any description are KEGG's general ones. This genome's genes are matched to them by orthology.

Valine/isoleucine biosynthesis, pyruvate => valine / 2-oxobutanoate => isoleucine (module M00019, complete in this genome):
6. New starting compound: 2-Oxobutanoate <=> (S)-2-Aceto-2-hydroxybutanoate. Pyruvate + 2-Oxobutanoate <=> (S)-2-Aceto-2-hydroxybutanoate + CO2 (R08648, EC 2.2.1.6). Catalysed by acetolactate synthase I/II/III large subunit: D0Y50_01945, D0Y50_17610; acetolactate synthase I/III small subunit: D0Y50_01950.
7. (S)-2-Aceto-2-hydroxybutanoate <=> (R)-3-Hydroxy-3-methyl-2-oxopentanoate (R05069, EC 1.1.1.86). Catalysed by ketol-acid reductoisomerase: D0Y50_00325.
8. (R)-3-Hydroxy-3-methyl-2-oxopentanoate => (R)-2,3-Dihydroxy-3-methylpentanoate. (R)-2,3-Dihydroxy-3-methylpentanoate + NADP+ <=> (R)-3-Hydroxy-3-methyl-2-oxopentanoate + NADPH + H+ (R05068, EC 1.1.1.86). Catalysed by ketol-acid reductoisomerase: D0Y50_00325.
9. (R)-2,3-Dihydroxy-3-methylpentanoate <=> (S)-3-Methyl-2-oxopentanoic acid. (R)-2,3-Dihydroxy-3-methylpentanoate <=> (S)-3-Methyl-2-oxopentanoic acid + H2O (R05070, EC 4.2.1.9). Catalysed by dihydroxy-acid dehydratase: D0Y50_00355.
10. (S)-3-Methyl-2-oxopentanoic acid <=> L-Isoleucine. L-Isoleucine + 2-Oxoglutarate <=> (S)-3-Methyl-2-oxopentanoic acid + L-Glutamate (R02199, EC 2.6.1.42). Catalysed by branched-chain amino acid aminotransferase: D0Y50_00350.

De novo purine biosynthesis, PRPP + glutamine => IMP (module M00048, complete in this genome):
1. 5-Phospho-alpha-D-ribose 1-diphosphate + L-Glutamine <=> 5-Phosphoribosylamine. 5-Phosphoribosylamine + Diphosphate + L-Glutamate <=> L-Glutamine + 5-Phospho-alpha-D-ribose 1-diphosphate + H2O (R01072, EC 2.4.2.14). Catalysed by amidophosphoribosyltransferase: D0Y50_12260.
2. 5-Phosphoribosylamine <=> 5'-Phosphoribosylglycinamide. ATP + 5-Phosphoribosylamine + Glycine <=> ADP + Orthophosphate + 5'-Phosphoribosylglycinamide (R04144, EC 6.3.4.13). Catalysed by phosphoribosylamine---glycine ligase: D0Y50_00795.
3. 5'-Phosphoribosylglycinamide <=> 5'-Phosphoribosyl-N-formylglycinamide. 10-Formyltetrahydrofolate + 5'-Phosphoribosylglycinamide <=> Tetrahydrofolate + 5'-Phosphoribosyl-N-formylglycinamide (R04325, EC 2.1.2.2). Catalysed by phosphoribosylglycinamide formyltransferase 1: D0Y50_10840.
4. 5'-Phosphoribosyl-N-formylglycinamide <=> 2-(Formamido)-N1-(5'-phosphoribosyl)acetamidine. ATP + 5'-Phosphoribosyl-N-formylglycinamide + L-Glutamine + H2O <=> ADP + Orthophosphate + 2-(Formamido)-N1-(5'-phosphoribosyl)acetamidine + L-Glutamate (R04463, EC 6.3.5.3). Catalysed by phosphoribosylformylglycinamidine synthase: D0Y50_04465.
5. 2-(Formamido)-N1-(5'-phosphoribosyl)acetamidine <=> Aminoimidazole ribotide. ATP + 2-(Formamido)-N1-(5'-phosphoribosyl)acetamidine <=> ADP + Orthophosphate + Aminoimidazole ribotide (R04208, EC 6.3.3.1). Catalysed by phosphoribosylformylglycinamidine cyclo-ligase: D0Y50_10835.
6. Aminoimidazole ribotide <=> 5-Carboxyamino-1-(5-phospho-D-ribosyl)imidazole. ATP + Aminoimidazole ribotide + HCO3- <=> ADP + Orthophosphate + 5-Carboxyamino-1-(5-phospho-D-ribosyl)imidazole (R07404, EC 6.3.4.18). Catalysed by 5-(carboxyamino)imidazole ribonucleotide synthase: D0Y50_02030.
7. 5-Carboxyamino-1-(5-phospho-D-ribosyl)imidazole <=> 1-(5-Phospho-D-ribosyl)-5-amino-4-imidazolecarboxylate (R07405, EC 5.4.99.18). Catalysed by 5-(carboxyamino)imidazole ribonucleotide mutase: purE (D0Y50_02025).
8. 1-(5-Phospho-D-ribosyl)-5-amino-4-imidazolecarboxylate <=> 1-(5'-Phosphoribosyl)-5-amino-4-(N-succinocarboxamide)-imidazole. ATP + 1-(5-Phospho-D-ribosyl)-5-amino-4-imidazolecarboxylate + L-Aspartate <=> ADP + Orthophosphate + 1-(5'-Phosphoribosyl)-5-amino-4-(N-succinocarboxamide)-imidazole (R04591, EC 6.3.2.6). Catalysed by phosphoribosylaminoimidazole-succinocarboxamide synthase: D0Y50_10765.
9. 1-(5'-Phosphoribosyl)-5-amino-4-(N-succinocarboxamide)-imidazole <=> 1-(5'-Phosphoribosyl)-5-amino-4-imidazolecarboxamide. 1-(5'-Phosphoribosyl)-5-amino-4-(N-succinocarboxamide)-imidazole <=> Fumarate + 1-(5'-Phosphoribosyl)-5-amino-4-imidazolecarboxamide (R04559, EC 4.3.2.2). Catalysed by adenylosuccinate lyase: D0Y50_11075.
10. 1-(5'-Phosphoribosyl)-5-amino-4-imidazolecarboxamide <=> 1-(5'-Phosphoribosyl)-5-formamido-4-imidazolecarboxamide. 10-Formyltetrahydrofolate + 1-(5'-Phosphoribosyl)-5-amino-4-imidazolecarboxamide <=> Tetrahydrofolate + 1-(5'-Phosphoribosyl)-5-formamido-4-imidazolecarboxamide (R04560, EC 2.1.2.3). Catalysed by phosphoribosylaminoimidazolecarboxamide formyltransferase / IMP cyclohydrolase: purH (D0Y50_00805).
11. 1-(5'-Phosphoribosyl)-5-formamido-4-imidazolecarboxamide <=> IMP. IMP + H2O <=> 1-(5'-Phosphoribosyl)-5-formamido-4-imidazolecarboxamide (R01127, EC 3.5.4.10). Catalysed by phosphoribosylaminoimidazolecarboxamide formyltransferase / IMP cyclohydrolase: purH.

Histidine biosynthesis, PRPP => histidine (module M00026, complete in this genome):
1. 5-Phospho-alpha-D-ribose 1-diphosphate <=> 1-(5-Phospho-D-ribosyl)-ATP. 1-(5-Phospho-D-ribosyl)-ATP + Diphosphate <=> ATP + 5-Phospho-alpha-D-ribose 1-diphosphate (R01071, EC 2.4.2.17). Catalysed by ATP phosphoribosyltransferase: D0Y50_12560.
2. 1-(5-Phospho-D-ribosyl)-ATP <=> Phosphoribosyl-AMP. 1-(5-Phospho-D-ribosyl)-ATP + H2O <=> Phosphoribosyl-AMP + Diphosphate (R04035, EC 3.6.1.31). Catalysed by phosphoribosyl-AMP cyclohydrolase / phosphoribosyl-ATP pyrophosphohydrolase: D0Y50_12595.
3. Phosphoribosyl-AMP <=> 5-(5-Phospho-D-ribosylaminoformimino)-1-(5-phosphoribosyl)-imidazole-4-carboxamide. Phosphoribosyl-AMP + H2O <=> 5-(5-Phospho-D-ribosylaminoformimino)-1-(5-phosphoribosyl)-imidazole-4-carboxamide (R04037, EC 3.5.4.19). Catalysed by phosphoribosyl-AMP cyclohydrolase / phosphoribosyl-ATP pyrophosphohydrolase: D0Y50_12595.
4. 5-(5-Phospho-D-ribosylaminoformimino)-1-(5-phosphoribosyl)-imidazole-4-carboxamide <=> N-(5'-Phospho-D-1'-ribulosylformimino)-5-amino-1-(5''-phospho-D-ribosyl)-4-imidazolecarboxamide (R04640, EC 5.3.1.16). Catalysed by phosphoribosylformimino-5-aminoimidazole carboxamide ribotide isomerase: hisA (D0Y50_12585).
5. N-(5'-Phospho-D-1'-ribulosylformimino)-5-amino-1-(5''-phospho-D-ribosyl)-4-imidazolecarboxamide <=> D-erythro-1-(Imidazol-4-yl)glycerol 3-phosphate. N-(5'-Phospho-D-1'-ribulosylformimino)-5-amino-1-(5''-phospho-D-ribosyl)-4-imidazolecarboxamide + L-Glutamine <=> D-erythro-1-(Imidazol-4-yl)glycerol 3-phosphate + 1-(5'-Phosphoribosyl)-5-amino-4-imidazolecarboxamide + L-Glutamate (R04558, EC 4.3.2.10). Catalysed by imidazole glycerol-phosphate synthase subunit HisF: hisF (D0Y50_12590); imidazole glycerol-phosphate synthase subunit HisH: hisH (D0Y50_12580).
6. D-erythro-1-(Imidazol-4-yl)glycerol 3-phosphate <=> 3-(Imidazol-4-yl)-2-oxopropyl phosphate. D-erythro-1-(Imidazol-4-yl)glycerol 3-phosphate <=> 3-(Imidazol-4-yl)-2-oxopropyl phosphate + H2O (R03457, EC 4.2.1.19). Catalysed by imidazoleglycerol-phosphate dehydratase / histidinol-phosphatase: hisB (D0Y50_12575).
7. 3-(Imidazol-4-yl)-2-oxopropyl phosphate <=> L-Histidinol phosphate. L-Histidinol phosphate + 2-Oxoglutarate <=> 3-(Imidazol-4-yl)-2-oxopropyl phosphate + L-Glutamate (R03243, EC 2.6.1.9). Catalysed by histidinol-phosphate aminotransferase: D0Y50_12570, D0Y50_15800.
8. L-Histidinol phosphate <=> L-Histidinol. L-Histidinol phosphate + H2O <=> L-Histidinol + Orthophosphate (R03013, EC 3.1.3.15). Catalysed by imidazoleglycerol-phosphate dehydratase / histidinol-phosphatase: hisB.
9. L-Histidinol <=> L-Histidinal. L-Histidinol + NAD+ <=> L-Histidinal + NADH + H+ (R03012, EC 1.1.1.23). Catalysed by histidinol dehydrogenase: hisD (D0Y50_12565).
10. L-Histidinal <=> L-Histidine. L-Histidinal + H2O + NAD+ <=> L-Histidine + NADH + H+ (R01163, EC 1.1.1.23). Catalysed by histidinol dehydrogenase: hisD.

Glycolysis (Embden-Meyerhof pathway), glucose => pyruvate (module M00001, complete in this genome):
1. alpha-D-Glucose <=> alpha-D-Glucose 6-phosphate. ATP + alpha-D-Glucose <=> ADP + alpha-D-Glucose 6-phosphate (R01786, EC 2.7.1.2). Catalysed by glucokinase: D0Y50_10970.
2. alpha-D-Glucose 6-phosphate <=> D-Fructose 6-phosphate. Reaction R13199 (D0Y50_14885), as in step 9 of module M00004.
3. D-Fructose 6-phosphate <=> D-Fructose 1,6-bisphosphate. ATP + D-Fructose 6-phosphate <=> ADP + D-Fructose 1,6-bisphosphate (R00756, EC 2.7.1.11). Catalysed by 6-phosphofructokinase 1: D0Y50_09230.
4. D-Fructose 1,6-bisphosphate <=> Glycerone phosphate + D-Glyceraldehyde 3-phosphate (R01068, EC 4.1.2.13). Catalysed by fructose-bisphosphate aldolase, class I: D0Y50_03485.
5. Glycerone phosphate <=> D-Glyceraldehyde 3-phosphate. D-Glyceraldehyde 3-phosphate <=> Glycerone phosphate (R01015, EC 5.3.1.1). Catalysed by triosephosphate isomerase (TIM): D0Y50_08680.
6. D-Glyceraldehyde 3-phosphate <=> 3-Phospho-D-glyceroyl phosphate. D-Glyceraldehyde 3-phosphate + Orthophosphate + NAD+ <=> 3-Phospho-D-glyceroyl phosphate + NADH + H+ (R01061, EC 1.2.1.12). Catalysed by glyceraldehyde 3-phosphate dehydrogenase (phosphorylating): D0Y50_10920, gap (D0Y50_10955).
7. 3-Phospho-D-glyceroyl phosphate <=> 3-Phospho-D-glycerate. ATP + 3-Phospho-D-glycerate <=> ADP + 3-Phospho-D-glyceroyl phosphate (R01512, EC 2.7.2.3). Catalysed by phosphoglycerate kinase: pgk (D0Y50_03480).
8. 3-Phospho-D-glycerate <=> 2-Phospho-D-glycerate. 2-Phospho-D-glycerate <=> 3-Phospho-D-glycerate (R01518, EC 5.4.2.11). Catalysed by 2,3-bisphosphoglycerate-dependent phosphoglycerate mutase: D0Y50_01135.
9. 2-Phospho-D-glycerate <=> Phosphoenolpyruvate. 2-Phospho-D-glycerate <=> Phosphoenolpyruvate + H2O (R00658, EC 4.2.1.11). Catalysed by enolase 1/2/3: D0Y50_03990.
10. Phosphoenolpyruvate <=> Pyruvate. ATP + Pyruvate <=> ADP + Phosphoenolpyruvate (R00200, EC 2.7.1.40). Catalysed by pyruvate kinase: pyk (D0Y50_10995).

Lysine biosynthesis, succinyl-DAP pathway, aspartate => lysine (module M00016, complete in this genome):
1. L-Aspartate <=> 4-Phospho-L-aspartate. ATP + L-Aspartate <=> ADP + 4-Phospho-L-aspartate (R00480, EC 2.7.2.4). Catalysed by aspartate kinase: lysC (D0Y50_03060); bifunctional aspartokinase / homoserine dehydrogenase 1: D0Y50_14910.
2. 4-Phospho-L-aspartate <=> L-Aspartate 4-semialdehyde. L-Aspartate 4-semialdehyde + Orthophosphate + NADP+ <=> 4-Phospho-L-aspartate + NADPH + H+ (R02291, EC 1.2.1.11). Catalysed by aspartate-semialdehyde dehydrogenase: asd (D0Y50_11890), D0Y50_12305.
3. L-Aspartate 4-semialdehyde <=> (2S,4S)-4-Hydroxy-2,3,4,5-tetrahydrodipicolinate. L-Aspartate 4-semialdehyde + Pyruvate <=> (2S,4S)-4-Hydroxy-2,3,4,5-tetrahydrodipicolinate + H2O (R10147, EC 4.3.3.7). Catalysed by 4-hydroxy-tetrahydrodipicolinate synthase: D0Y50_10775.
4. (2S,4S)-4-Hydroxy-2,3,4,5-tetrahydrodipicolinate <=> 2,3,4,5-Tetrahydrodipicolinate. 2,3,4,5-Tetrahydrodipicolinate + NAD+ + H2O <=> (2S,4S)-4-Hydroxy-2,3,4,5-tetrahydrodipicolinate + NADH + H+ (R04198, EC 1.17.1.8). Catalysed by 4-hydroxy-tetrahydrodipicolinate reductase: D0Y50_06685. Alternatively: 2,3,4,5-Tetrahydrodipicolinate + NADP+ + H2O <=> (2S,4S)-4-Hydroxy-2,3,4,5-tetrahydrodipicolinate + NADPH + H+ (R04199, EC 1.17.1.8). Catalysed by 4-hydroxy-tetrahydrodipicolinate reductase: D0Y50_06685.
5. 2,3,4,5-Tetrahydrodipicolinate <=> N-Succinyl-2-L-amino-6-oxoheptanedioate. Succinyl-CoA + 2,3,4,5-Tetrahydrodipicolinate + H2O <=> CoA + N-Succinyl-2-L-amino-6-oxoheptanedioate (R04365, EC 2.3.1.117). Catalysed by 2,3,4,5-tetrahydropyridine-2,6-dicarboxylate N-succinyltransferase: dapD (D0Y50_04340).
6. N-Succinyl-2-L-amino-6-oxoheptanedioate <=> N-Succinyl-LL-2,6-diaminoheptanedioate. N-Succinyl-LL-2,6-diaminoheptanedioate + 2-Oxoglutarate <=> N-Succinyl-2-L-amino-6-oxoheptanedioate + L-Glutamate (R04475, EC 2.6.1.17). Catalysed by acetylornithine/N-succinyldiaminopimelate aminotransferase: D0Y50_01645.
7. N-Succinyl-LL-2,6-diaminoheptanedioate <=> LL-2,6-Diaminoheptanedioate. N-Succinyl-LL-2,6-diaminoheptanedioate + H2O <=> Succinate + LL-2,6-Diaminoheptanedioate (R02734, EC 3.5.1.18). Catalysed by succinyl-diaminopimelate desuccinylase: D0Y50_07115, D0Y50_13270.
8. LL-2,6-Diaminoheptanedioate <=> meso-2,6-Diaminoheptanedioate (R02735, EC 5.1.1.7). Catalysed by diaminopimelate epimerase: D0Y50_18410.
9. meso-2,6-Diaminoheptanedioate <=> L-Lysine. meso-2,6-Diaminoheptanedioate <=> L-Lysine + CO2 (R00451, EC 4.1.1.20). Catalysed by diaminopimelate decarboxylase: lysA (D0Y50_18405).

Heme biosynthesis, plants and bacteria, glutamate => heme (module M00121, complete in this genome):
1. L-Glutamate <=> L-Glutamyl-tRNA(Glu). tRNA(Glu) + L-Glutamate + ATP <=> L-Glutamyl-tRNA(Glu) + Diphosphate + AMP (R05578, EC 6.1.1.17). Catalysed by glutamyl-tRNA synthetase: D0Y50_06205.
2. L-Glutamyl-tRNA(Glu) <=> (S)-4-Amino-5-oxopentanoate. L-Glutamyl-tRNA(Glu) + NADPH + H+ <=> (S)-4-Amino-5-oxopentanoate + tRNA(Glu) + NADP+ (R04109, EC 1.2.1.70). Catalysed by glutamyl-tRNA reductase: D0Y50_06925.
3. (S)-4-Amino-5-oxopentanoate <=> 5-Aminolevulinate. 5-Aminolevulinate <=> (S)-4-Amino-5-oxopentanoate (R02272, EC 5.4.3.8). Catalysed by glutamate-1-semialdehyde 2,1-aminomutase: hemL (D0Y50_01575).
4. 5-Aminolevulinate <=> Porphobilinogen. 2 5-Aminolevulinate <=> Porphobilinogen + 2 H2O (R00036, EC 4.2.1.24). Catalysed by porphobilinogen synthase: D0Y50_01990.
5. Porphobilinogen <=> Hydroxymethylbilane. 4 Porphobilinogen + H2O <=> Hydroxymethylbilane + 4 Ammonia (R00084, EC 2.5.1.61). Catalysed by hydroxymethylbilane synthase: D0Y50_18655.
6. Hydroxymethylbilane <=> Uroporphyrinogen III. Hydroxymethylbilane <=> Uroporphyrinogen III + H2O (R03165, EC 4.2.1.75). Catalysed by uroporphyrinogen-III synthase: D0Y50_18660.
7. Uroporphyrinogen III <=> Coproporphyrinogen III. Uroporphyrinogen III <=> Coproporphyrinogen III + 4 CO2 (R03197, EC 4.1.1.37). Catalysed by uroporphyrinogen decarboxylase: D0Y50_17685.
8. Coproporphyrinogen III <=> Protoporphyrinogen IX. Coproporphyrinogen III + 2 S-Adenosyl-L-methionine <=> Protoporphyrinogen IX + 2 CO2 + 2 L-Methionine + 2 5'-Deoxyadenosine (R06895, EC 1.3.98.3). Catalysed by oxygen-independent coproporphyrinogen III oxidase: hemN (D0Y50_11525).
9. Protoporphyrinogen IX <=> Protoporphyrin. Protoporphyrinogen IX + 3 Acceptor <=> Protoporphyrin + 3 Reduced acceptor (R12605, EC 1.3.99.-). Catalysed by protoporphyrinogen IX oxidase: hemJ (D0Y50_15160).
10. Protoporphyrin <=> Heme. Protoporphyrin + Fe2+ <=> Heme + 2 H+ (R00310, EC 4.98.1.1). Catalysed by protoporphyrin/coproporphyrin ferrochelatase: D0Y50_17620.

Riboflavin biosynthesis, plants and bacteria, GTP => riboflavin/FMN/FAD (module M00125, complete in this genome):
1. GTP <=> 2,5-Diamino-6-(5-phospho-D-ribosylamino)pyrimidin-4(3H)-one. GTP + 4 H2O <=> Formate + 2,5-Diamino-6-(5-phospho-D-ribosylamino)pyrimidin-4(3H)-one + 2 Orthophosphate (R00425, EC 3.5.4.25). Catalysed by GTP cyclohydrolase II: ribA (D0Y50_18485); 3,4-dihydroxy 2-butanone 4-phosphate synthase / GTP cyclohydrolase II: ribB (D0Y50_13010).
2. 2,5-Diamino-6-(5-phospho-D-ribosylamino)pyrimidin-4(3H)-one <=> 5-Amino-6-(5'-phosphoribosylamino)uracil. 2,5-Diamino-6-(5-phospho-D-ribosylamino)pyrimidin-4(3H)-one + H2O <=> 5-Amino-6-(5'-phosphoribosylamino)uracil + Ammonia (R03459, EC 3.5.4.26). Catalysed by diaminohydroxyphosphoribosylaminopyrimidine deaminase / 5-amino-6-(5-phosphoribosylamino)uracil reductase: ribD (D0Y50_13020).
3. 5-Amino-6-(5'-phosphoribosylamino)uracil <=> 5-Amino-6-(5'-phospho-D-ribitylamino)uracil. 5-Amino-6-(5'-phospho-D-ribitylamino)uracil + NADP+ <=> 5-Amino-6-(5'-phosphoribosylamino)uracil + NADPH + H+ (R03458, EC 1.1.1.193). Catalysed by diaminohydroxyphosphoribosylaminopyrimidine deaminase / 5-amino-6-(5-phosphoribosylamino)uracil reductase: ribD.
4. 5-Amino-6-(5'-phospho-D-ribitylamino)uracil <=> 5-Amino-6-(1-D-ribitylamino)uracil. 5-Amino-6-(5'-phospho-D-ribitylamino)uracil + H2O <=> 5-Amino-6-(1-D-ribitylamino)uracil + Orthophosphate (R07280, EC 3.1.3.104). Catalysed by FMN hydrolase / 5-amino-6-(5-phospho-D-ribitylamino)uracil phosphatase: D0Y50_18425.
5. New starting compound: D-Ribulose 5-phosphate <=> L-3,4-Dihydroxybutan-2-one 4-phosphate. D-Ribulose 5-phosphate <=> L-3,4-Dihydroxybutan-2-one 4-phosphate + Formate (R07281, EC 4.1.99.12). Catalysed by 3,4-dihydroxy 2-butanone 4-phosphate synthase / GTP cyclohydrolase II: ribB.
6. 5-Amino-6-(1-D-ribitylamino)uracil + L-3,4-Dihydroxybutan-2-one 4-phosphate <=> 6,7-Dimethyl-8-(D-ribityl)lumazine. 5-Amino-6-(1-D-ribitylamino)uracil + L-3,4-Dihydroxybutan-2-one 4-phosphate <=> 6,7-Dimethyl-8-(D-ribityl)lumazine + 2 H2O + Orthophosphate (R04457, EC 2.5.1.78). Catalysed by 6,7-dimethyl-8-ribityllumazine synthase: D0Y50_13005.
7. 6,7-Dimethyl-8-(D-ribityl)lumazine <=> Riboflavin. 2 6,7-Dimethyl-8-(D-ribityl)lumazine <=> Riboflavin + 5-Amino-6-(1-D-ribitylamino)uracil (R00066, EC 2.5.1.9). Catalysed by riboflavin synthase: D0Y50_13015.
8. Riboflavin <=> FMN. ATP + Riboflavin <=> ADP + FMN (R00549, EC 2.7.1.26). Catalysed by riboflavin kinase / FMN adenylyltransferase: D0Y50_13240.
9. FMN <=> FAD. ATP + FMN <=> Diphosphate + FAD (R00161, EC 2.7.7.2). Catalysed by riboflavin kinase / FMN adenylyltransferase: D0Y50_13240.

Leucine degradation, leucine => acetoacetate + acetyl-CoA (module M00036, complete in this genome):
1. L-Leucine <=> 4-Methyl-2-oxopentanoate. L-Leucine + 2-Oxoglutarate <=> 4-Methyl-2-oxopentanoate + L-Glutamate (R01090, EC 2.6.1.42). Catalysed by branched-chain amino acid aminotransferase: D0Y50_00350.
2. 4-Methyl-2-oxopentanoate + Enzyme N6-(lipoyl)lysine => [Dihydrolipoyllysine-residue (2-methylpropanoyl)transferase] S-(3-methylbutanoyl)dihydrolipoyllysine. 4-Methyl-2-oxopentanoate + Thiamin diphosphate <=> 3-Methyl-1-hydroxybutyl-ThPP + CO2 (R07601, EC 1.2.4.4). Catalysed by 2-oxoisovalerate dehydrogenase E1 component subunit alpha: D0Y50_09350; 2-oxoisovalerate dehydrogenase E1 component subunit beta: D0Y50_09355. Then: 3-Methyl-1-hydroxybutyl-ThPP + Enzyme N6-(lipoyl)lysine <=> [Dihydrolipoyllysine-residue (2-methylpropanoyl)transferase] S-(3-methylbutanoyl)dihydrolipoyllysine + Thiamin diphosphate (R07602, EC 1.2.4.4). Catalysed by 2-oxoisovalerate dehydrogenase E1 component subunit alpha: D0Y50_09350; 2-oxoisovalerate dehydrogenase E1 component subunit beta: D0Y50_09355.
3. [Dihydrolipoyllysine-residue (2-methylpropanoyl)transferase] S-(3-methylbutanoyl)dihydrolipoyllysine <=> 3-Methylbutanoyl-CoA + Enzyme N6-(dihydrolipoyl)lysine. 3-Methylbutanoyl-CoA + Enzyme N6-(dihydrolipoyl)lysine <=> CoA + [Dihydrolipoyllysine-residue (2-methylpropanoyl)transferase] S-(3-methylbutanoyl)dihydrolipoyllysine (R04097, EC 2.3.1.168). Catalysed by 2-oxoisovalerate dehydrogenase E2 component (dihydrolipoyl transacylase): D0Y50_09360.
4. Enzyme N6-(dihydrolipoyl)lysine <=> Enzyme N6-(lipoyl)lysine. Reaction R07618 (lpdA), as in step 6 of module M00009.
5. From the product of step 3: 3-Methylbutanoyl-CoA <=> 3-Methylcrotonyl-CoA. 3-Methylbutanoyl-CoA + FAD <=> 3-Methylcrotonyl-CoA + FADH2 (R04095, EC 1.3.8.4, 1.3.8.7). Catalysed by acyl-CoA dehydrogenase: D0Y50_11515; isovaleryl-CoA dehydrogenase: D0Y50_07645.
6. 3-Methylcrotonyl-CoA <=> 3-Methylglutaconyl-CoA. ATP + 3-Methylcrotonyl-CoA + HCO3- <=> ADP + Orthophosphate + 3-Methylglutaconyl-CoA (R04138, EC 6.4.1.4). Catalysed by 3-methylcrotonyl-CoA carboxylase alpha subunit: D0Y50_07630; 3-methylcrotonyl-CoA carboxylase beta subunit: D0Y50_07640.
7. 3-Methylglutaconyl-CoA <=> (S)-3-Hydroxy-3-methylglutaryl-CoA. (S)-3-Hydroxy-3-methylglutaryl-CoA <=> 3-Methylglutaconyl-CoA + H2O (R02085, EC 4.2.1.18). Catalysed by methylglutaconyl-CoA hydratase: D0Y50_07635.
8. (S)-3-Hydroxy-3-methylglutaryl-CoA <=> Acetoacetate. (S)-3-Hydroxy-3-methylglutaryl-CoA <=> Acetyl-CoA + Acetoacetate (R01360, EC 4.1.3.4). Catalysed by hydroxymethylglutaryl-CoA lyase: D0Y50_07625.

Ubiquinone biosynthesis, prokaryotes, chorismate (+ polyprenyl-PP) => ubiquinol (module M00117, complete in this genome):
1. Chorismate <=> 4-Hydroxybenzoate. 4-Hydroxybenzoate + Pyruvate <=> Chorismate (R01302, EC 4.1.3.40). Catalysed by chorismate lyase: D0Y50_19060; chorismate lyase / 3-hydroxybenzoate synthase: D0Y50_15440.
2. 4-Hydroxybenzoate + all-trans-Polyprenyl diphosphate <=> 4-Hydroxy-3-polyprenylbenzoate. all-trans-Polyprenyl diphosphate + 4-Hydroxybenzoate <=> 4-Hydroxy-3-polyprenylbenzoate + Diphosphate (R05000, EC 2.5.1.39). Catalysed by 4-hydroxybenzoate polyprenyltransferase: D0Y50_19055.
3. 4-Hydroxy-3-polyprenylbenzoate <=> 2-Polyprenylphenol. 2-Polyprenylphenol + CO2 <=> 4-Hydroxy-3-polyprenylbenzoate (R04985, EC 4.1.1.98). Catalysed by 4-hydroxy-3-polyprenylbenzoate decarboxylase: D0Y50_16820; flavin prenyltransferase: D0Y50_18375.
4. 2-Polyprenylphenol <=> 2-Polyprenyl-6-hydroxyphenol. 2-Polyprenylphenol + NADPH + H+ + Oxygen <=> 2-Polyprenyl-6-hydroxyphenol + NADP+ + H2O (R08768, EC 1.14.13.240). Catalysed by 2-polyprenylphenol 6-hydroxylase: D0Y50_14490.
5. 2-Polyprenyl-6-hydroxyphenol <=> 2-Polyprenyl-6-methoxyphenol. 2-Polyprenyl-6-hydroxyphenol + S-Adenosyl-L-methionine <=> 2-Polyprenyl-6-methoxyphenol + S-Adenosyl-L-homocysteine (R08769, EC 2.1.1.222). Catalysed by 2-polyprenyl-6-hydroxyphenyl methylase / 3-demethylubiquinone-9 3-methyltransferase: ubiG (D0Y50_17595).
6. 2-Polyprenyl-6-methoxyphenol <=> 2-Methoxy-6-all-trans-polyprenyl-1,4-benzoquinol. 2-Polyprenyl-6-methoxyphenol + Oxygen <=> 2-Methoxy-6-all-trans-polyprenyl-1,4-benzoquinol + H2O (R12658, EC 1.14.13.-). Catalysed by 2-octaprenyl-6-methoxyphenol hydroxylase: D0Y50_14495.
7. 2-Methoxy-6-all-trans-polyprenyl-1,4-benzoquinol <=> 5-Methoxy-2-methyl-3-(all-trans-polyprenyl)benzene-1,4-diol. S-Adenosyl-L-methionine + 2-Methoxy-6-all-trans-polyprenyl-1,4-benzoquinol <=> S-Adenosyl-L-homocysteine + 5-Methoxy-2-methyl-3-(all-trans-polyprenyl)benzene-1,4-diol (R09737, EC 2.1.1.201). Catalysed by demethylmenaquinone methyltransferase / 2-methoxy-6-polyprenyl-1,4-benzoquinol methylase: ubiE (D0Y50_16930).
8. 5-Methoxy-2-methyl-3-(all-trans-polyprenyl)benzene-1,4-diol <=> 3-Demethylubiquinol. 5-Methoxy-2-methyl-3-(all-trans-polyprenyl)benzene-1,4-diol + Reduced acceptor + Oxygen <=> 3-Demethylubiquinol + Acceptor + H2O (R12067, EC 1.14.99.60). Catalysed by 3-demethoxyubiquinol 3-hydroxylase: ubiF (D0Y50_06760).
9. 3-Demethylubiquinol <=> Ubiquinol. S-Adenosyl-L-methionine + 3-Demethylubiquinol <=> S-Adenosyl-L-homocysteine + Ubiquinol (R12657, EC 2.1.1.64). Catalysed by 2-polyprenyl-6-hydroxyphenyl methylase / 3-demethylubiquinone-9 3-methyltransferase: ubiG.

Deoxyribonucleotide biosynthesis, ADP/GDP/CDP/UDP => dATP/dGTP/dCTP/dUTP (module M00053, complete in this genome):
1. ADP <=> dADP. dADP + Thioredoxin disulfide + H2O <=> Thioredoxin + ADP (R02017, EC 1.17.4.1). Catalysed by ribonucleoside-diphosphate reductase alpha chain: D0Y50_10745; ribonucleoside-diphosphate reductase beta chain: D0Y50_10750.
2. dADP <=> dATP. ATP + dADP <=> ADP + dATP (R01137, EC 2.7.4.6). Catalysed by nucleoside-diphosphate kinase: D0Y50_13525.
3. New starting compound: GDP <=> dGDP. dGDP + Thioredoxin disulfide + H2O <=> GDP + Thioredoxin (R02019, EC 1.17.4.1). Catalysed by ribonucleoside-diphosphate reductase alpha chain: D0Y50_10745; ribonucleoside-diphosphate reductase beta chain: D0Y50_10750.
4. dGDP <=> dGTP. ATP + dGDP <=> ADP + dGTP (R01857, EC 2.7.4.6). Catalysed by nucleoside-diphosphate kinase: D0Y50_13525.
5. New starting compound: CDP <=> dCDP. dCDP + Thioredoxin disulfide + H2O <=> Thioredoxin + CDP (R02024, EC 1.17.4.1). Catalysed by ribonucleoside-diphosphate reductase alpha chain: D0Y50_10745; ribonucleoside-diphosphate reductase beta chain: D0Y50_10750.
6. dCDP <=> dCTP. ATP + dCDP <=> ADP + dCTP (R02326, EC 2.7.4.6). Catalysed by nucleoside-diphosphate kinase: D0Y50_13525.
7. New starting compound: UDP <=> dUDP. dUDP + Thioredoxin disulfide + H2O <=> Thioredoxin + UDP (R02018, EC 1.17.4.1). Catalysed by ribonucleoside-diphosphate reductase alpha chain: D0Y50_10745; ribonucleoside-diphosphate reductase beta chain: D0Y50_10750.
8. dUDP <=> dUTP. ATP + dUDP <=> ADP + dUTP (R02331, EC 2.7.4.6). Catalysed by nucleoside-diphosphate kinase: D0Y50_13525.

Siroheme biosynthesis, glutamyl-tRNA => siroheme (module M00846, complete in this genome):
1. L-Glutamyl-tRNA(Glu) <=> (S)-4-Amino-5-oxopentanoate. Reaction R04109 (D0Y50_06925), as in step 2 of module M00121.
2. (S)-4-Amino-5-oxopentanoate <=> 5-Aminolevulinate. Reaction R02272 (hemL), as in step 3 of module M00121.
3. 5-Aminolevulinate <=> Porphobilinogen. Reaction R00036 (D0Y50_01990), as in step 4 of module M00121.
4. Porphobilinogen <=> Hydroxymethylbilane. Reaction R00084 (D0Y50_18655), as in step 5 of module M00121.
5. Hydroxymethylbilane <=> Uroporphyrinogen III. Reaction R03165 (D0Y50_18660), as in step 6 of module M00121.
6. Uroporphyrinogen III <=> Precorrin 2. 2 S-Adenosyl-L-methionine + Uroporphyrinogen III <=> 2 S-Adenosyl-L-homocysteine + Precorrin 2 (R03194, EC 2.1.1.107). Catalysed by uroporphyrin-III C-methyltransferase / precorrin-2 dehydrogenase / sirohydrochlorin ferrochelatase: cobA (D0Y50_02500); uroporphyrin-III C-methyltransferase: cobA (D0Y50_12040); uroporphyrin-III C-methyltransferase: D0Y50_18665.
7. Precorrin 2 <=> Sirohydrochlorin. Precorrin 2 + NAD+ <=> Sirohydrochlorin + NADH + H+ (R03947, EC 1.3.1.76). Catalysed by uroporphyrin-III C-methyltransferase / precorrin-2 dehydrogenase / sirohydrochlorin ferrochelatase: cobA.
8. Sirohydrochlorin <=> Siroheme. Siroheme + 2 H+ <=> Fe2+ + Sirohydrochlorin (R02864, EC 4.99.1.4). Catalysed by uroporphyrin-III C-methyltransferase / precorrin-2 dehydrogenase / sirohydrochlorin ferrochelatase: cobA.

Methylcitrate cycle (module M00982, complete in this genome):
1. Oxaloacetate + Propanoyl-CoA <=> 2-Methylcitrate. 2-Methylcitrate + CoA <=> Propanoyl-CoA + Oxaloacetate + H2O (R00931, EC 2.3.3.5). Catalysed by 2-methylcitrate synthase: D0Y50_15025.
2. 2-Methylcitrate <=> 2-Methyl-trans-aconitate. 2-Methylcitrate <=> 2-Methyl-trans-aconitate + H2O (R11263, EC 4.2.1.117). Catalysed by 2-methylcitrate dehydratase (2-methyl-trans-aconitate forming): acnD (D0Y50_15030).
3. 2-Methyl-trans-aconitate <=> (Z)-But-2-ene-1,2,3-tricarboxylate (R11264, EC 5.3.3.-). Catalysed by 2-methylaconitate isomerase: prpF (D0Y50_15035).
4. (Z)-But-2-ene-1,2,3-tricarboxylate <=> (2S,3R)-3-Hydroxybutane-1,2,3-tricarboxylate. (2S,3R)-3-Hydroxybutane-1,2,3-tricarboxylate <=> (Z)-But-2-ene-1,2,3-tricarboxylate + H2O (R04425, EC 4.2.1.99). Catalysed by aconitate hydratase 2 / 2-methylisocitrate dehydratase: acnB; aconitate hydratase A / 2-methylisocitrate dehydratase: acnA.
5. (2S,3R)-3-Hydroxybutane-1,2,3-tricarboxylate <=> Succinate. (2S,3R)-3-Hydroxybutane-1,2,3-tricarboxylate <=> Pyruvate + Succinate (R00409, EC 4.1.3.30). Catalysed by isocitrate/methylisocitrate lyase: D0Y50_13740; methylisocitrate lyase: D0Y50_15020.
6. Succinate <=> Fumarate. Reaction R02164 (D0Y50_08950, D0Y50_08955, sdhC, sdhD), as in step 8 of module M00009.
7. Fumarate <=> (S)-Malate. Reaction R01082 (D0Y50_09330, D0Y50_11675), as in step 9 of module M00009.
8. (S)-Malate <=> Oxaloacetate. Reaction R00342 (D0Y50_16330), as in step 10 of module M00009.

Pyridoxal phosphate biosynthesis, erythrose-4P => pyridoxal-P (module M00124, complete in this genome):
1. D-Erythrose 4-phosphate <=> 4-Phospho-D-erythronate. D-Erythrose 4-phosphate + NAD+ + H2O <=> 4-Phospho-D-erythronate + NADH + H+ (R01825, EC 1.2.1.72). Catalysed by D-erythrose 4-phosphate dehydrogenase: D0Y50_03475.
2. 4-Phospho-D-erythronate <=> 2-Oxo-3-hydroxy-4-phosphobutanoate. 4-Phospho-D-erythronate + NAD+ <=> 2-Oxo-3-hydroxy-4-phosphobutanoate + NADH + H+ (R04210, EC 1.1.1.290). Catalysed by erythronate-4-phosphate dehydrogenase: D0Y50_12310.
3. 2-Oxo-3-hydroxy-4-phosphobutanoate <=> O-Phospho-4-hydroxy-L-threonine. O-Phospho-4-hydroxy-L-threonine + 2-Oxoglutarate <=> 2-Oxo-3-hydroxy-4-phosphobutanoate + L-Glutamate (R05085, EC 2.6.1.52). Catalysed by phosphoserine aminotransferase: D0Y50_10730.
4. O-Phospho-4-hydroxy-L-threonine <=> 2-Amino-3-oxo-4-phosphonooxybutyrate. O-Phospho-4-hydroxy-L-threonine + NAD+ <=> 2-Amino-3-oxo-4-phosphonooxybutyrate + NADH + H+ (R05681, EC 1.1.1.262). Catalysed by 4-hydroxythreonine-4-phosphate dehydrogenase: pdxA (D0Y50_03090).
5. 2-Amino-3-oxo-4-phosphonooxybutyrate <=> 3-Amino-2-oxopropyl phosphate. 2-Amino-3-oxo-4-phosphonooxybutyrate <=> 3-Amino-2-oxopropyl phosphate + CO2 (R07406, EC 1.1.1.262). Catalysed by 4-hydroxythreonine-4-phosphate dehydrogenase: pdxA.
6. 3-Amino-2-oxopropyl phosphate <=> Pyridoxine phosphate. 3-Amino-2-oxopropyl phosphate + 1-Deoxy-D-xylulose 5-phosphate <=> Pyridoxine phosphate + Orthophosphate + 2 H2O (R05838, EC 2.6.99.2). Catalysed by pyridoxine 5-phosphate synthase: D0Y50_03135.
7. Pyridoxine phosphate <=> Pyridoxal phosphate. Pyridoxine phosphate + Oxygen <=> Hydrogen peroxide + Pyridoxal phosphate (R00278, EC 1.4.3.5). Catalysed by pyridoxamine 5'-phosphate oxidase: D0Y50_07985, pdxH (D0Y50_13080).

UDP-MurNAc biosynthesis, Fru-6P => UDP-MurNAc (module M00995, complete in this genome):
1. D-Fructose 6-phosphate <=> D-Glucosamine 6-phosphate. L-Glutamine + D-Fructose 6-phosphate <=> L-Glutamate + D-Glucosamine 6-phosphate (R00768, EC 2.6.1.16). Catalysed by glutamine---fructose-6-phosphate transaminase (isomerizing): glmS (D0Y50_01015).
2. D-Glucosamine 6-phosphate <=> alpha-D-Glucosamine 1-phosphate. alpha-D-Glucosamine 1-phosphate <=> D-Glucosamine 6-phosphate (R02060, EC 5.4.2.10). Catalysed by phosphoglucosamine mutase: D0Y50_08675.
